1224745.3 (emmamglass/PATHGENN): Primary bile acid biosynthesis
Organism: Clostridioides difficile BJ08
4 reactions and 1 gene.
The model file names no subsystems; reactions are grouped by the subsystem or pathway that their identifiers have in BiGG, VMH, KEGG or MetaCyc, so a group may be only a fragment of its pathway.
Identifiers like micb:MicB006_2476 are KEGG genes, often of other species, which seem to stand in for this genome's matching genes.

reaction | equation | compartment | EC | gene rule | PMID
rxn02795_c: Glycochenodeoxycholate amidohydrolase | Glycochenodeoxycholate + H2O <=> Chenodiol + Glycine | cytosol | 3.5.1.24 | micb:MicB006_2476 | -
rxn04068_c: Glycocholate amidohydrolase | Glycocholate + H2O <=> Cholate + Glycine | cytosol | 3.5.1.24 | micb:MicB006_2476 | -
rxn02015_c: Taurocholate amidohydrolase | Taurocholate + H2O <=> Taurine + Cholate | cytosol | 3.5.1.24 | micb:MicB006_2476 | -
rxn02796_c: chenodeoxycholoyltaurine amidohydrolase | Taurochenodeoxycholate + H2O <=> Taurine + Chenodiol | cytosol | 3.5.1.24, 3.5.1.74 | micb:MicB006_2476 | -